Cardiolipin Biosynthesis CL(15:1(9Z)/15:1(9Z)/20:0/22:0) (SMP0011449, PW012307)

Organism: Saccharomyces cerevisiae
Category: Metabolic

Description:
The biosynthesis of cardiolipin (CL) begins in the endoplasmic reticulum. Glycerone phosphate interacts with an NADPH resulting in the release of NADP and glycerol 3-phosphate. Glycerol 3-phosphate reacts with glycerol-3-phosphate O-acyltransferase resulting in the release of 1-acyl-sn-glycerol 3-phosphate (lysophosphatidic acid or LysoPA). The resulting compound reacts with an acyl-CoA via lysophosphatidate acyltransferase, resulting in the release of a phosphatidic acid (PA or 1,2-diacyl-sn-glycerol 3-phosphate). Phosphatidic acid is transported to the mitochondrial outer membrane. Once in, it gets transported into the mitochondrial inner membrane. The phosphatidic acid reacts with cytidine triphosphate through a phosphatidate cytidyltransferase resulting in the release of a CDP-diacylglycerol (CDP-DG). The resulting compound reacts with a glycerol 3-phosphate through a CDP-diacylglycerol-glycerol-3-phosphate 3-phosphatidyltransferase resulting in the release of cytidine monophosphate and phosphatidylglycerophosphate (PGP). PGP reacts with phosphatidylglycerophosphatase GEP4 resulting in the release of phosphatidylglycerol (PG). PG reacts with a CDP-DG through a cardiolipin synthase resulting in the release of CL and cytidine monophosphate. Cardiolipin remodelling begins with the removal of an acyl chain to form 1-monolysocardiolipin (1-MLCL) via the lipase Cld1p. This is followed by the enzyme Taz1p transferring an acyl chain from a phospholipid (e.g. phosphatidylcholine) to reform cardiolipin.

Proteins:
Glycerol-3-phosphate O-acyltransferase 2 (GPT2, P36148); Glycerol-3-phosphate O-acyltransferase 1 (SCT1, P32784); acyl-CoA:lyso-phospholipid acyltransferase (ALE1, Q08548); Probable 1-acyl-sn-glycerol-3-phosphate acyltransferase (SLC1, P33333); Lipase 4 (TGL4, P36165); Lysophosphatidic acid:oleoyl-CoA acyltransferase 1 (LOA1, Q06508); Lipase 5 (TGL5, Q12043); CDP-diacylglycerol--glycerol-3-phosphate 3-phosphatidyltransferase (PGS1, P25578); Phosphatidate cytidylyltransferase, mitochondrial (TAM41, P53230); Phosphatidylglycerophosphatase GEP4, mitochondrial (GEP4, P38812); Protein UPS1, mitochondrial (UPS1, Q05776); Mitochondrial distribution and morphology protein 34 (MDM34, P53083); Phosphatidate cytidylyltransferase (CDS1, P38221); Mitochondrial distribution and morphology protein 35 (MDM35, O60200); Maintenance of mitochondrial morphology protein 1 (MMM1, P41800); Mitochondrial distribution and morphology protein 10 (MDM10, P18409); Mitochondrial distribution and morphology protein 12 (MDM12, Q92328); Cardiolipin synthase (CMP-forming) (CRD1, Q07560); lipase Cldp1 (CENPK1137D_3078, N1P9W4); transacylase Taz1p (CENPK1137D_1833, N1NWI7)

Metabolites:
(2E)-Hexadecenoyl-CoA; 1-MLCL(0:0/16:0/16:0/16:0); 1-palmitoylglycerol 3-phosphate; 2-MLCL(16:0/16:0/16:0/0:0); CDP-DG(15:1(9Z)/15:1(9Z)); CDP-DG(20:0/22:0); CL(15:1(9Z)/15:1(9Z)/20:0/22:0); Coenzyme A; Cytidine monophosphate; Cytidine triphosphate; Glycerol 3-phosphate; Glycerone phosphate; Hydrogen Ion; NADP; NADPH; PA(15:1(9Z)/15:1(9Z)); PG(15:1(9Z)/15:1(9Z)); PGP(15:1(9Z)/15:1(9Z)); Palmityl-CoA; Phosphate; Pyrophosphate; Water

Reactions and transport:
1. Hydrogen Ion + Glycerone phosphate + NADPH => NADP + Glycerol 3-phosphate
2. (2E)-Hexadecenoyl-CoA + Glycerol 3-phosphate => Coenzyme A + 1-palmitoylglycerol 3-phosphate; enzyme: Glycerol-3-phosphate O-acyltransferase (GPT2, SCT1)
3. Palmityl-CoA + 1-palmitoylglycerol 3-phosphate => Coenzyme A + PA(15:1(9Z)/15:1(9Z)); enzyme: oleoyl-CoA: lysophosphatidate acyltransferase (LOA1, ALE1, TGL4, SLC1, TGL5)
4. Transport: PA(15:1(9Z)/15:1(9Z)) [Mitochondrial Outer Membrane] => PA(15:1(9Z)/15:1(9Z)) [Inner Membrane]; transporter: Ups1/Mdm35p heterodimer (UPS1, MDM35)
5. Transport: PA(15:1(9Z)/15:1(9Z)) [Endoplasmic Reticulum] => PA(15:1(9Z)/15:1(9Z)) [Mitochondrial Outer Membrane]; transporter: ERMES COMPLEX (MMM1, MDM12, MDM10, MDM34)
6. Cytidine triphosphate + Hydrogen Ion + PA(15:1(9Z)/15:1(9Z)) => CDP-DG(15:1(9Z)/15:1(9Z)) + Pyrophosphate; enzyme: Phosphatidate cytidylyltransferase (CDS1, TAM41); EC 2.7.7.41
7. CDP-DG(15:1(9Z)/15:1(9Z)) + Glycerol 3-phosphate => PGP(15:1(9Z)/15:1(9Z)) + Cytidine monophosphate + Hydrogen Ion; enzyme: CDP-diacylglycerol--glycerol-3-phosphate 3-phosphatidyltransferase (PGS1); EC 2.7.8.5
8. PGP(15:1(9Z)/15:1(9Z)) + Water => PG(15:1(9Z)/15:1(9Z)) + Phosphate; enzyme: Phosphatidylglycerophosphatase GEP4, mitochondrial (GEP4); EC 3.1.3.27
9. PG(15:1(9Z)/15:1(9Z)) + CDP-DG(20:0/22:0) => Cytidine monophosphate + Hydrogen Ion + CL(15:1(9Z)/15:1(9Z)/20:0/22:0); enzyme: Cardiolipin synthase (CMP-forming) (CRD1); EC 2.7.8.41
10. CL(15:1(9Z)/15:1(9Z)/20:0/22:0) => CL(15:1(9Z)/15:1(9Z)/20:0/22:0) (the change is not specified)
11. CL(15:1(9Z)/15:1(9Z)/20:0/22:0) => 1-MLCL(0:0/16:0/16:0/16:0); enzyme: lipase Cldp1 (CENPK1137D_3078)
12. 1-MLCL(0:0/16:0/16:0/16:0) => 2-MLCL(16:0/16:0/16:0/0:0)
13. 2-MLCL(16:0/16:0/16:0/0:0) => 2-MLCL(16:0/16:0/16:0/0:0) (the change is not specified)
14. 2-MLCL(16:0/16:0/16:0/0:0) => CL(15:1(9Z)/15:1(9Z)/20:0/22:0); enzyme: transacylase Taz1p (CENPK1137D_1833)